AGORA2 Proteus mirabilis C05028: Lipopolysaccharide biosynthesis
Organism: Proteus mirabilis C05028
30 reactions and 32 genes.
Reactions are grouped by the subsystem they have in other AGORA2 strains.

reaction | equation | compartment | EC | gene rule | PMID
3-deoxy-D-manno-octulosonic-acid 8-phosphate synthease, reversible | D-Arabinose 5-phosphate + H2O + Phosphoenolpyruvate <=> 3-Deoxy-D-manno-octulosonate 8-phosphate + phosphate | cytoplasm | 2.5.1.55 | D491_RS0105905 | -
3-deoxy-manno-octulosonate-8-phosphatase | H2O + 3-Deoxy-D-manno-octulosonate 8-phosphate => 3-Deoxy-D-manno-2-octulosonate + phosphate | cytoplasm | 3.1.3.45 | D491_RS0106985 or WP_004245301.1 | -
3-deoxy-manno-octulosonate cytidylyltransferase | CTP + 3-Deoxy-D-manno-2-octulosonate => CMP-3-deoxy-D-manno-octulosonate + Diphosphate | cytoplasm | 2.7.7.38 | D491_RS0110285 or WP_004244594.1 or D491_RS0100520 or WP_004245467.1 or WP_004244293.1 or D491_RS0113025 | -
3-deoxy-D-manno-octulosonic acid transferase | CMP-3-deoxy-D-manno-octulosonate + KDO-lipid IV(A) <=> CMP + H+ + KDO(2)-lipid IV(A) | cytoplasm | 2.4.99.13 | D491_RS0114900 or WP_012367996.1 | -
Endotoxin Synthesis (lauroyl transferase) | Dodecanoyl-ACP (n-C12:0ACP) + KDO(2)-lipid IV(A) => acyl carrier protein + KDO(2)-lipid IV(A) with laurate | cytoplasm | 2.3.1.- | D491_RS0109825 or D491_RS0105675 or WP_004243585.1 or D491_RS0102900 | -
Endotoxin Synthesis (myristoyl transferase) | KDO(2)-lipid IV(A) with laurate + Myristoyl-ACP (n-C14:0ACP) => acyl carrier protein + KDO(2)-lipid (A) | cytoplasm | 2.3.1.- | - | -
heptosyltransferase I (LPS core synthesis) | ADP-L-glycero-D-manno-heptose + KDO(2)-lipid (A) => ADP + H+ + heptosyl-kdo2-lipidA | cytoplasm | 2.4.1.- | D491_RS0114870 | -
heptosyltransferase II (LPS core synthesis) | ADP-L-glycero-D-manno-heptose + heptosyl-kdo2-lipidA => ADP + H+ + heptosyl-heptosyl-kdo2-lipidA | cytoplasm | 2.4.1.- | D491_RS0114865 or D491_RS0114935 or D491_RS0114875 | -
LPS heptose kinase I (LPS core synthesis) | ATP + heptosyl-heptosyl-kdo2-lipidA => ADP + H+ + phospho-heptosyl-heptosyl-kdo2-lipidA | cytoplasm | 2.7.1.166 | - | -
heptosyltransferase III (LPS core synthesis) | ADP-L-glycero-D-manno-heptose + phospho-heptosyl-heptosyl-kdo2-lipidA => ADP + H+ + heptosyl-phospho-heptosyl-heptosyl-kdo2-lipidA | cytoplasm | 2.4.1.- | D491_RS0114885 | -
LPS heptose kinase II (LPS core synthesis) | ATP + heptosyl-phospho-heptosyl-heptosyl-kdo2-lipidA => ADP + H+ + phospho-heptosyl-phospho-heptosyl-heptosyl-kdo2-lipidA | cytoplasm | 2.7.1.167 | - | -
3-deoxy-D-manno-octulosonic acid transferase III (LPS core biosynthesis) | CMP-3-deoxy-D-manno-octulosonate + phospho-heptosyl-phospho-heptosyl-heptosyl-kdo2-lipidA => CMP + H+ + kdo-phospho-heptosyl-phospho-heptosyl-heptosyl-kdo2-lipidA | cytoplasm | 2.4.99.12 | - | -
rhamnosyltransferase I (LPS core biosynthesis) | dTDP-L-rhamnose + kdo-phospho-heptosyl-phospho-heptosyl-heptosyl-kdo2-lipidA => dTDP + H+ + inner core oligosaccharide lipid A (E coli) | cytoplasm | 2.4.1.- | - | -
glucosyltransferase I (LPS core synthesis) | inner core oligosaccharide lipid A (E coli) + UDPglucose => glucosyl-inner core oligosaccharide lipid A + H+ + UDP | cytoplasm | 2.4.1.- | D491_RS0114890 | -
galactosyltransferase I (LPS core synthesis) | glucosyl-inner core oligosaccharide lipid A + UDPglucose => galactosyl-glucosyl-inner core oligosaccharide lipid A + H+ + UDP | cytoplasm | 2.4.1.- | D491_RS0114745 | -
glucosyltransferase II (LPS core synthesis) | galactosyl-glucosyl-inner core oligosaccharide lipid A + UDPglucose => glucosyl-galactosyl-glucosyl-inner core oligosaccharide lipid A + H+ + UDP | cytoplasm | 2.4.1.- | - | -
glucosyltransferase III (LPS core synthesis) | glucosyl-galactosyl-glucosyl-inner core oligosaccharide lipid A + UDPglucose => glucosyl-glucosyl-galactosyl-glucosyl-inner core oligosaccharide lipid A + H+ + UDP | cytoplasm | 2.4.1.- | - | -
heptosyltransferase IV (LPS core synthesis) | ADP-L-glycero-D-manno-heptose + glucosyl-glucosyl-galactosyl-glucosyl-inner core oligosaccharide lipid A => ADP + core oligosaccharide lipid A + H+ | cytoplasm | 2.4.1.56 | - | -
3-deoxy-D-manno-octulosonic acid transferase | CMP-3-deoxy-D-manno-octulosonate + 2,3,23-Tetrakis(beta-hydroxymyristoyl)-D-glucosaminyl-1,6-beta-D-glucosamine 1,4-bisphosphate => CMP + H+ + KDO-lipid IV(A) | cytoplasm | 2.4.99.12 | D491_RS0114900 or WP_012367996.1 | -
sedoheptulose 7-phosphate isomerase (reversible) | Sedoheptulose 7-phosphate <=> D-Glycero-D-manno-heptose 7-phosphate | cytoplasm | 5.3.1.- | - | -
D-glycero-D-manno-heptose 7-phosphate kinase | ATP + D-Glycero-D-manno-heptose 7-phosphate => ADP + D-Glycero-D-manno-heptose 1,7-bisphosphate + H+ | cytoplasm | 2.7.1.167, 2.7.7.70 | - | -
D-glycero-D-manno-heptose 1,7-bisphosphate phosphatase | D-Glycero-D-manno-heptose 1,7-bisphosphate + H2O => D-Glycero-D-manno-heptose 1-phosphate + phosphate | cytoplasm | 3.1.3.82, 3.1.3.83 | D491_RS0113130 | -
D-glycero-D-manno-hepose 1-phosphate adenyltransferase | ATP + D-Glycero-D-manno-heptose 1-phosphate + H+ => ADP-D-glycero-D-manno-heptose + Diphosphate | cytoplasm | 2.7.1.167, 2.7.7.70 | - | -
ADP-D-glycero-D-manno-heptose epimerase | ADP-D-glycero-D-manno-heptose => ADP-L-glycero-D-manno-heptose | cytoplasm | 5.1.3.20 | D491_RS0114860 | -
dTDP-4-dehydrorhamnose reductase, reversible | dTDP-4-dehydro-6-deoxy-L-mannose(2-) + H+ + NADPH <=> dTDP-L-rhamnose + NADP+ | cytoplasm | 1.1.1.133 | - | -
UDP-3-O-acetylglucosamine deacetylase | H2O + UDP-3-O-(3-hydroxytetradecanoyl)-N-acetylglucosamine => Acetate + UDP-3-O-(3-hydroxytetradecanoyl)-D-glucosamine | cytoplasm | 3.5.1.108 | WP_012368233.1 or D491_RS0101165 | -
UDP-3-O-(3-hydroxymyristoyl)glucosamine acyltransferase | (R)-3-Hydroxytetradecanoyl-[acyl-carrier protein] + UDP-3-O-(3-hydroxytetradecanoyl)-D-glucosamine => acyl carrier protein + H+ + UDP-2,3-bis(3-hydroxytetradecanoyl)glucosamine | cytoplasm | 2.3.1.191 | D491_RS0113045 | -
Lipid A disaccaride synthase | 2,3-Bis(3-hydroxytetradecanoyl)-beta-D-glucosaminyl 1-phosphate + UDP-2,3-bis(3-hydroxytetradecanoyl)glucosamine => H+ + Lipid A Disaccharide + UDP | cytoplasm | 2.4.1.182 | WP_017628592.1 or D491_RS0113060 | -
Tetraacyldisaccharide 4kinase | ATP + Lipid A Disaccharide => ADP + H+ + 2,3,23-Tetrakis(beta-hydroxymyristoyl)-D-glucosaminyl-1,6-beta-D-glucosamine 1,4-bisphosphate | cytoplasm | 2.7.1.130 | D491_RS0110300 or WP_012367713.1 | -
UDP-sugar hydrolase | H2O + UDP-2,3-bis(3-hydroxytetradecanoyl)glucosamine => 2 H+ + 2,3-Bis(3-hydroxytetradecanoyl)-beta-D-glucosaminyl 1-phosphate + UMP | cytoplasm | 3.6.1.45 | D491_RS0100680 | -